SRR9222124.asm1 (Gibbons-Lab/2021_microbiome_course_data): Tyrosine, Tryptophan, and Phenylalanine Metabolism
Organism: an organism or community that the file does not name
17 reactions and 13 genes.
The model file names no subsystems; reactions are grouped by the subsystem or pathway that their identifiers have in BiGG, VMH, KEGG or MetaCyc, so a group may be only a fragment of its pathway.

- D-Erythrose 4-phosphate + H2O + Phosphoenolpyruvate → 2-Dehydro-3-deoxy-D-arabino-heptonate 7-phosphate + Phosphate in the cytosol. 3-deoxy-D-arabino-heptulosonate 7-phosphate synthetase (EC 2.5.1.54), encoded by k79_68_44.
- 2-Dehydro-3-deoxy-D-arabino-heptonate 7-phosphate → 3-Dehydroquinate + Phosphate in the cytosol. 3-dehydroquinate synthase (EC 4.2.3.4), encoded by k79_68_95 or k79_83_31.
- 3-Dehydroquinate → 3-Dehydroshikimate + H2O in the cytosol. 3-dehydroquinate dehydratase, irreversible (EC 4.2.1.10), encoded by k79_118_44 or k79_31_54 or k79_68_95.
- 3-Dehydroshikimate + H+ + NADPH ⇌ NADP+ + Shikimate in the cytosol. Shikimate dehydrogenase (EC 1.1.1.25, 1.1.1.282), encoded by k79_58_6 or k79_68_95.
- ATP + Shikimate → ADP + H+ + Shikimate 5-phosphate in the cytosol. Shikimate kinase (EC 2.7.1.71), encoded by k79_68_95 or k79_83_31.
- Phosphoenolpyruvate + Shikimate 5-phosphate ⇌ 5-O-(1-Carboxyvinyl)-3-phosphoshikimate + Phosphate in the cytosol. 3-phosphoshikimate 1-carboxyvinyltransferase (EC 2.5.1.19), encoded by k79_68_94 or k79_68_95.
- 5-O-(1-Carboxyvinyl)-3-phosphoshikimate → Chorismate + Phosphate in the cytosol. Chorismate synthase (EC 4.2.3.5), encoded by k79_68_96.
- Chorismate → Prephenate in the cytosol. Chorismate mutase (EC 5.4.99.5), encoded by k79_68_44.
- NAD+ + Prephenate → 3-(4-Hydroxyphenyl)pyruvate + CO2 + NADH in the cytosol. Prephenate dehydrogenase (EC 1.3.1.12), encoded by k79_68_94.
- 2-Oxoglutarate + L-Tyrosine ⇌ 3-(4-Hydroxyphenyl)pyruvate + L-Glutamate in the cytosol. Tyrosine transaminase (EC 2.6.1.1, 2.6.1.5, 2.6.1.57, 2.6.1.9), encoded by k79_20_23 or k79_65_20 or k79_66_60 or k79_69_19.
- 3-(4-Hydroxyphenyl)pyruvate + L-Glutamate → 2-Oxoglutarate + L-Tyrosine in the cytosol. Tyrosine transaminase  irreversible (EC 2.6.1.1, 2.6.1.5, 2.6.1.57, 2.6.1.9), encoded by k79_115_51 or k79_69_19.
- 2-Oxoglutarate + L-Phenylalanine ⇌ L-Glutamate + Phenylpyruvate in the cytosol. Phenylalanine transaminase (EC 2.6.1.1, 2.6.1.5, 2.6.1.57, 2.6.1.9), encoded by k79_115_51 or k79_20_23 or k79_65_20 or k79_66_60 or k79_69_19.
- H+ + Prephenate → CO2 + H2O + Phenylpyruvate in the cytosol. Prephenate dehydratase (EC 4.2.1.51, 4.2.1.91), encoded by k79_68_44.
- Anthranilate + 5-Phospho-alpha-D-ribose 1-diphosphate → Diphosphate + N-(5-Phospho-D-ribosyl)anthranilate in the cytosol. Anthranilate phosphoribosyltransferase (EC 2.4.2.18), no gene assigned.
- N-(5-Phospho-D-ribosyl)anthranilate → 1-(2-Carboxyphenylamino)-1-deoxy-D-ribulose 5-phosphate in the cytosol. Phosphoribosylanthranilate isomerase (irreversible) (EC 5.3.1.24), no gene assigned.
- 1-(2-Carboxyphenylamino)-1-deoxy-D-ribulose 5-phosphate + H+ → C'-(3-Indolyl)-glycerol 3-phosphate + CO2 + H2O in the cytosol. Indole-3-glycerol-phosphate synthase (EC 4.1.1.48), no gene assigned.
- C'-(3-Indolyl)-glycerol 3-phosphate + L-Serine → Glyceraldehyde 3-phosphate + H2O + L-Tryptophan in the cytosol. Tryptophan synthase (indoleglycerol phosphate) (EC 4.2.1.20), no gene assigned.

Genes: k79_68_44, k79_68_96, k79_68_95, k79_83_31, k79_118_44, k79_31_54, k79_115_51, k79_20_23, k79_65_20, k79_66_60, k79_69_19, k79_68_94, k79_58_6